# Cardiolipin Biosynthesis CL(10:0/11:0/11:0/21:0) (SMP0175881, PW177573)

Organism: Homo sapiens
Category: Metabolic

## Description
Cardiolipin (CL) is an important component of the inner mitochondrial membrane where it constitutes about 20% of the total lipid composition. It is essential for the optimal function of numerous enzymes that are involved in mitochondrial energy metabolism (Wikipedia). Cardiolipin biosynthesis occurs mainly in the mitochondria, but there also exists an alternative synthesis route for CDP-diacylglycerol that takes place in the endoplasmic reticulum. This second route may supplement this pathway. All membrane-localized enzymes are coloured dark green in the image. First, dihydroxyacetone phosphate (or glycerone phosphate) from glycolysis is used by the cytosolic enzyme glycerol-3-phosphate dehydrogenase [NAD(+)] to synthesize sn-glycerol 3-phosphate. Second, the mitochondrial outer membrane enzyme glycerol-3-phosphate acyltransferase esterifies an acyl-group to the sn-1 position of sn-glycerol 3-phosphate to form 1-acyl-sn-glycerol 3-phosphate (lysophosphatidic acid or LPA). Third, the enzyme 1-acyl-sn-glycerol-3-phosphate acyltransferase converts LPA into phosphatidic acid (PA or 1,2-diacyl-sn-glycerol 3-phosphate) by esterifying an acyl-group to the sn-2 position of the glycerol backbone. PA is then transferred to the inner mitochondrial membrane to continue cardiolipin synthesis. Fourth, magnesium-dependent phosphatidate cytidylyltransferase catalyzes the conversion of PA into CDP-diacylglycerol. Fifth, CDP-diacylglycerol--glycerol-3-phosphate 3-phosphatidyltransferase synthesizes phosphatidylglycerophosphate (PGP). Sixth, phosphatidylglycerophosphatase and protein-tyrosine phosphatase dephosphorylates PGP to form phosphatidylglycerol (PG). Last, cardiolipin synthase catalyzes the synthesis of cardiolipin by transferring a phosphatidyl group from a second CDP-diacylglycerol to PG. It requires a divalent metal cation cofactor.

## Reactions among these elements
1. Dihydroxyacetone phosphate + NADH => Glycerol 3-phosphate + NAD; enzyme: Glycerol-3-phosphate dehydrogenase [NAD(+)], cytoplasmic (GPD1)
2. Decanoyl-CoA + Glycerol 3-phosphate => Coenzyme A + LysoPA(10:0/0:0); enzyme: Glycerol-3-phosphate acyltransferase (GPAM), glycerol-3-phosphate acyltransferase

## Proteins
Glycerol-3-phosphate dehydrogenase [NAD(+)], cytoplasmic (GPD1, P21695); 1-Acyl-sn-glycerol-3-phosphate acyltransferase epsilon (AGPAT5, Q9NUQ2); Phosphatidate cytidylyltransferase 2 (CDS2, O95674); CDP-diacylglycerol--glycerol-3-phosphate 3-phosphatidyltransferase, mitochondrial (PGS1, Q32NB8); Phosphatidylglycerophosphatase and protein-tyrosine phosphatase 1 (PTPMT1, Q8WUK0); Cardiolipin synthase (CRLS1, Q9UJA2); Glycerol-3-phosphate acyltransferase

## Genes in the diagram
GPAM

## Metabolites
Coenzyme A; Cytidine monophosphate; Cytidine triphosphate; Decanoyl-CoA; Dihydroxyacetone phosphate; Glycerol 3-phosphate; Hydrogen Ion; LysoPA(10:0/0:0); NAD; NADH; PG(16:0/16:0); Phosphate; Pyrophosphate; Undecanoyl-CoA; Water

## References
PMID 16678169, PMID 21173190, PMID 22409430, PMID 18238778, PMID 16460752, PMID 24549054, PMID 7772607, PMID 14702039, PMID 17974005